Model Exported from COBRA Toolbox (emilpaulitz/PCM): Vitamin B6 metabolism
Organism: an organism or community that the file does not name
12 reactions and 3 genes.

1. pyridoxal-5'-phosphate phosphohydrolase (R00173), EC 3.1.3.74
   H2O, water + Pyridoxal phosphate + 0.393714 prot_Q8RYE9 -> Orthophosphate + 2 H+, proton + Pyridoxal  (chloroplast)
   Genes: At2g33255

2. pyridoxal-5'-phosphate phosphohydrolase (reversible) (R00173_REV), EC 3.1.3.74
   Orthophosphate + 2 H+, proton + Pyridoxal + 0.393714 prot_Q8RYE9 -> H2O, water + Pyridoxal phosphate  (chloroplast)
   Genes: At2g33255

3. pyridoxamine-5'-phosphate:oxygen oxidoreductase (deaminating) (R00277), EC 1.4.3.5
   H2O, water + O2, oxygen + H+, proton + Pyridoxamine phosphate + 0.499798 prot_Q9LTX3 -> Pyridoxal phosphate + Hydrogen peroxide + Ammonia  (chloroplast)
   Genes: At5g49970
   Note: Imported from aragem model, gpr from Uniprot

4. pyridoxamine:oxygen oxidoreductase (deaminating) (R01710), EC 1.4.3.5
   H2O, water + O2, oxygen + H+, proton + Pyridoxamine + 0.499798 prot_Q9LTX3 -> Hydrogen peroxide + Pyridoxal + Ammonia  (chloroplast)
   Genes: At5g49970

5. ATP:pyridoxal 5'-phosphotransferase (R00174), EC 2.7.1.35
   Adenosine 5-triphosphate + H+, proton + Pyridoxal + 0.447201 prot_standard -> Adenosine 5-diphosphate + Pyridoxal phosphate  (chloroplast)
   Note: Imported from aragem model, gpr from Uniprot

6. pyridoxine:NADP+ 4-oxidoreductase (reversible) (R01708_REV), EC 1.1.1.65
   NADPH + H+, proton + Pyridoxal + 0.756709 prot_Q56Y42 -> NADP+ + Pyridoxine  (chloroplast)
   Genes: At5g53580
   Note: Imported from aragem model, gpr from Uniprot

7. pyridoxine:NADP+ 4-oxidoreductase (R01708), EC 1.1.1.65
   NADP+ + Pyridoxine + 3.7271 prot_Q56Y42 -> NADPH + H+, proton + Pyridoxal  (chloroplast)
   Genes: At5g53580
   Note: Imported from aragem model, gpr from Uniprot

8. ATP:pyridoxine 5'-phosphotransferase (R01909), EC 2.7.1.35
   Adenosine 5-triphosphate + H+, proton + Pyridoxine + 0.447201 prot_standard -> Adenosine 5-diphosphate + Pyridoxine phosphate  (chloroplast)
   Note: Imported from aragem model, gpr from Uniprot

9. pyridoxine 5'-phosphate:oxygen oxidoreductase (R00278), EC 1.4.3.5
   O2, oxygen + Pyridoxine phosphate + 0.499798 prot_Q9LTX3 -> Pyridoxal phosphate + Hydrogen peroxide  (chloroplast)
   Genes: At5g49970
   Note: Imported from aragem model, gpr from Uniprot

10. pyridoxine-5'-phosphate phosphohydrolase (R01911), EC 3.1.3.74
   H2O, water + Pyridoxine phosphate + 0.447201 prot_standard -> Orthophosphate + 2 H+, proton + Pyridoxine  (chloroplast)
   Note: Imported from aragem model, gpr from Uniprot

11. ATP:pyridoxal 5'-phosphotransferase (R02493), EC 2.7.1.35
   Adenosine 5-triphosphate + H+, proton + Pyridoxamine + 0.447201 prot_standard -> Adenosine 5-diphosphate + Pyridoxamine phosphate  (chloroplast)
   Note: Imported from aragem model, gpr from Uniprot

12. pyridoxamine:oxygen oxidoreductase (deaminating) (reversible) (R01710_REV), EC 1.4.3.5
   Hydrogen peroxide + Pyridoxal + Ammonia + 0.499798 prot_Q9LTX3 -> H2O, water + O2, oxygen + H+, proton + Pyridoxamine  (chloroplast)
   Genes: At5g49970

Genes: At2g33255, At5g49970, At5g53580